ecMouseGEM_batch (ecModels, model): Miscellaneous (part 1 of 2)
Organism: an organism that the file does not name
352 reactions and 82 genes.

reaction | equation | compartment | EC | gene rule | PMID
MA-R05127 | NH4+ => H+ + NH3 | cytosol | - | - | -
MA-R05128 | NH4+ => H+ + NH3 | extracellular | - | - | -
MA-R05363 | H2O + triphosphate => H+ + Pi + PPi | cytosol | 3.6.1.25 | - | -
MA-R08617 | H2O + triphosphate => H+ + Pi + PPi | mitochondria | - | - | -
Long-Chain-Acyl Coenzyme A Dehydrogenase | gamma-linolenoyl-CoA + 4 H+ + 2 malonyl-CoA + 2 NADPH + 2 O2 => 4 CO2 + 2 CoA + dihomo-gamma-linolenoyl-CoA + 2 H2O + 2 NADP+ | endoplasmic reticulum | 2.3.1.86 | - | -
Peroxidase | 3 H2O2 + 2 Cyanosulfurous Acid Anion => 6 H+ + 2 H2O + 2 sulfite + 2 Cyanate | extracellular | 1.11.1.7 | Lpo | -
RE2221C | H+ + NADH + O2 + 8-Dehydrocholesterol => H2O + NAD+ + 27Alpha-Hydroxy-8-Dehydrocholesterol | cytosol | - | - | -
Quinine 3-Monooxygenase | H+ + NADPH + O2 + Diazepam => formaldehyde + H2O + NADP+ + Nordazepam | cytosol | 1.14.13.67 | - | -
RE2852C | 3 DHA + 5 H+ + 5 O2- => 3 10-peroxy-docosahexaenoate + 4 H2O | cytosol | - | - | -
Oxaloacetate Decarboxylase | H+ + OAA => CO2 + pyruvate | cytosol | - | - | -
MA-R10070 | oxidized dithiothreitol + 3-hydroxy-2-methyl-3-phytyl-2,3-dihydronaphthoquinone => dithiothreitol + 2,3-epoxy-2,3-dihydro-2-methyl-3-phytyl-1,4-naphthoquinone | cytosol | - | - | -
(reversible) | H+ + NH3 => NH4+ | cytosol | - | - | -
(reversible) | H+ + NH3 => NH4+ | extracellular | - | - | -
(arm) | CO2 + H2O => pmet_MA-R05407 | extracellular | - | Car1 or Car12 or Car13 or Car14 or Car2 or Car3 or Car4 or Car5a or Car5b or Car6 or Car7 or Car8 or Car9 or Nae1 | -
(No1) | pmet_MA-R05407 [extracellular] + 2.9551e-10 prot_P13634 [cytosol] => carbonate [extracellular] | several | - | Car1 | -
MA-R05409 | carbonate => H+ + HCO3- | extracellular | - | - | -
(reversible) (arm) | carbonate => pmet_MA-R05407_REV | extracellular | - | Car1 or Car12 or Car13 or Car14 or Car2 or Car3 or Car4 or Car5a or Car5b or Car6 or Car7 or Car8 or Car9 or Nae1 | -
(reversible) (No1) | 2.9551e-10 prot_P13634 [cytosol] + pmet_MA-R05407_REV [extracellular] => CO2 [extracellular] + H2O [extracellular] | several | - | Car1 | -
(reversible) (No2) | 2.9551e-10 prot_Q8CI85 [cytosol] + pmet_MA-R05407_REV [extracellular] => CO2 [extracellular] + H2O [extracellular] | several | - | Car12 | -
(reversible) (No3) | 2.9551e-10 prot_Q9D6N1 [cytosol] + pmet_MA-R05407_REV [extracellular] => CO2 [extracellular] + H2O [extracellular] | several | - | Car13 | -
(reversible) (No4) | 2.9551e-10 prot_Q9WVT6 [cytosol] + pmet_MA-R05407_REV [extracellular] => CO2 [extracellular] + H2O [extracellular] | several | - | Car14 | -
(reversible) (No5) | 2.9551e-10 prot_P00920 [cytosol] + pmet_MA-R05407_REV [extracellular] => CO2 [extracellular] + H2O [extracellular] | several | - | Car2 | -
(reversible) (No6) | 2.9551e-10 prot_P16015 [cytosol] + pmet_MA-R05407_REV [extracellular] => CO2 [extracellular] + H2O [extracellular] | several | - | Car3 | -
(reversible) (No7) | 2.9551e-10 prot_Q64444 [cytosol] + pmet_MA-R05407_REV [extracellular] => CO2 [extracellular] + H2O [extracellular] | several | - | Car4 | -
(reversible) (No8) | 2.9551e-10 prot_P23589 [cytosol] + pmet_MA-R05407_REV [extracellular] => CO2 [extracellular] + H2O [extracellular] | several | - | Car5a | -
(reversible) (No9) | 2.9551e-10 prot_Q9QZA0 [cytosol] + pmet_MA-R05407_REV [extracellular] => CO2 [extracellular] + H2O [extracellular] | several | - | Car5b | -
(reversible) (No10) | 2.9551e-10 prot_P18761 [cytosol] + pmet_MA-R05407_REV [extracellular] => CO2 [extracellular] + H2O [extracellular] | several | - | Car6 | -
(reversible) (No11) | 2.9551e-10 prot_Q9ERQ8 [cytosol] + pmet_MA-R05407_REV [extracellular] => CO2 [extracellular] + H2O [extracellular] | several | - | Car7 | -
(reversible) (No12) | 2.9551e-10 prot_P28651 [cytosol] + pmet_MA-R05407_REV [extracellular] => CO2 [extracellular] + H2O [extracellular] | several | - | Car8 | -
(reversible) (No13) | 2.9551e-10 prot_Q8VHB5 [cytosol] + pmet_MA-R05407_REV [extracellular] => CO2 [extracellular] + H2O [extracellular] | several | - | Car9 | -
(reversible) (No14) | 2.9551e-10 prot_Q8VBW6 [cytosol] + pmet_MA-R05407_REV [extracellular] => CO2 [extracellular] + H2O [extracellular] | several | - | Nae1 | -
(No2) | pmet_MA-R05407 [extracellular] + 2.9551e-10 prot_Q8CI85 [cytosol] => carbonate [extracellular] | several | - | Car12 | -
(No3) | pmet_MA-R05407 [extracellular] + 2.9551e-10 prot_Q9D6N1 [cytosol] => carbonate [extracellular] | several | - | Car13 | -
(No4) | pmet_MA-R05407 [extracellular] + 2.9551e-10 prot_Q9WVT6 [cytosol] => carbonate [extracellular] | several | - | Car14 | -
(No5) | pmet_MA-R05407 [extracellular] + 2.9551e-10 prot_P00920 [cytosol] => carbonate [extracellular] | several | - | Car2 | -
(No6) | pmet_MA-R05407 [extracellular] + 2.9551e-10 prot_P16015 [cytosol] => carbonate [extracellular] | several | - | Car3 | -
(No7) | pmet_MA-R05407 [extracellular] + 2.9551e-10 prot_Q64444 [cytosol] => carbonate [extracellular] | several | - | Car4 | -
(No8) | 2.9551e-10 prot_P23589 [cytosol] + pmet_MA-R05407 [extracellular] => carbonate [extracellular] | several | - | Car5a | -
(No9) | 2.9551e-10 prot_Q9QZA0 [cytosol] + pmet_MA-R05407 [extracellular] => carbonate [extracellular] | several | - | Car5b | -
(No10) | pmet_MA-R05407 [extracellular] + 2.9551e-10 prot_P18761 [cytosol] => carbonate [extracellular] | several | - | Car6 | -
(No11) | pmet_MA-R05407 [extracellular] + 2.9551e-10 prot_Q9ERQ8 [cytosol] => carbonate [extracellular] | several | - | Car7 | -
(No12) | pmet_MA-R05407 [extracellular] + 2.9551e-10 prot_P28651 [cytosol] => carbonate [extracellular] | several | - | Car8 | -
(No13) | pmet_MA-R05407 [extracellular] + 2.9551e-10 prot_Q8VHB5 [cytosol] => carbonate [extracellular] | several | - | Car9 | -
(No14) | pmet_MA-R05407 [extracellular] + 2.9551e-10 prot_Q8VBW6 [cytosol] => carbonate [extracellular] | several | - | Nae1 | -
(arm) | CO2 + H2O => pmet_MA-R03955 | cytosol | - | Car1 or Car12 or Car13 or Car14 or Car2 or Car3 or Car4 or Car5a or Car5b or Car6 or Car7 or Car8 or Car9 or Nae1 | -
(No1) | 2.9551e-10 prot_P13634 + pmet_MA-R03955 => H+ + HCO3- | cytosol | - | Car1 | -
MA-R08749 | H+ + HCO3- => carbonate | cytosol | - | - | -
(reversible) | carbonate => H+ + HCO3- | cytosol | - | - | -
(reversible) (arm) | carbonate => pmet_MA-R05406_REV | cytosol | - | Car1 or Car12 or Car13 or Car14 or Car2 or Car3 or Car4 or Car5a or Car5b or Car6 or Car7 or Car8 or Car9 or Nae1 | -
(reversible) (No1) | 2.9551e-10 prot_P13634 + pmet_MA-R05406_REV => CO2 + H2O | cytosol | - | Car1 | -
(reversible) (No2) | 2.9551e-10 prot_Q8CI85 + pmet_MA-R05406_REV => CO2 + H2O | cytosol | - | Car12 | -
(reversible) (No3) | 2.9551e-10 prot_Q9D6N1 + pmet_MA-R05406_REV => CO2 + H2O | cytosol | - | Car13 | -
(reversible) (No4) | 2.9551e-10 prot_Q9WVT6 + pmet_MA-R05406_REV => CO2 + H2O | cytosol | - | Car14 | -
(reversible) (No5) | 2.9551e-10 prot_P00920 + pmet_MA-R05406_REV => CO2 + H2O | cytosol | - | Car2 | -
(reversible) (No6) | 2.9551e-10 prot_P16015 + pmet_MA-R05406_REV => CO2 + H2O | cytosol | - | Car3 | -
(reversible) (No7) | 2.9551e-10 prot_Q64444 + pmet_MA-R05406_REV => CO2 + H2O | cytosol | - | Car4 | -
(reversible) (No8) | 2.9551e-10 prot_P23589 + pmet_MA-R05406_REV => CO2 + H2O | cytosol | - | Car5a | -
(reversible) (No9) | 2.9551e-10 prot_Q9QZA0 + pmet_MA-R05406_REV => CO2 + H2O | cytosol | - | Car5b | -
(reversible) (No10) | 2.9551e-10 prot_P18761 + pmet_MA-R05406_REV => CO2 + H2O | cytosol | - | Car6 | -
(reversible) (No11) | 2.9551e-10 prot_Q9ERQ8 + pmet_MA-R05406_REV => CO2 + H2O | cytosol | - | Car7 | -
(reversible) (No12) | 2.9551e-10 prot_P28651 + pmet_MA-R05406_REV => CO2 + H2O | cytosol | - | Car8 | -
(reversible) (No13) | 2.9551e-10 prot_Q8VHB5 + pmet_MA-R05406_REV => CO2 + H2O | cytosol | - | Car9 | -
(reversible) (No14) | 2.9551e-10 prot_Q8VBW6 + pmet_MA-R05406_REV => CO2 + H2O | cytosol | - | Nae1 | -
(No2) | 2.9551e-10 prot_Q8CI85 + pmet_MA-R03955 => H+ + HCO3- | cytosol | - | Car12 | -
(No3) | 2.9551e-10 prot_Q9D6N1 + pmet_MA-R03955 => H+ + HCO3- | cytosol | - | Car13 | -
(No4) | 2.9551e-10 prot_Q9WVT6 + pmet_MA-R03955 => H+ + HCO3- | cytosol | - | Car14 | -
(No5) | 2.9551e-10 prot_P00920 + pmet_MA-R03955 => H+ + HCO3- | cytosol | - | Car2 | -
(No6) | 2.9551e-10 prot_P16015 + pmet_MA-R03955 => H+ + HCO3- | cytosol | - | Car3 | -
(No7) | 2.9551e-10 prot_Q64444 + pmet_MA-R03955 => H+ + HCO3- | cytosol | - | Car4 | -
(No8) | 2.9551e-10 prot_P23589 + pmet_MA-R03955 => H+ + HCO3- | cytosol | - | Car5a | -
(No9) | 2.9551e-10 prot_Q9QZA0 + pmet_MA-R03955 => H+ + HCO3- | cytosol | - | Car5b | -
(No10) | 2.9551e-10 prot_P18761 + pmet_MA-R03955 => H+ + HCO3- | cytosol | - | Car6 | -
(No11) | 2.9551e-10 prot_Q9ERQ8 + pmet_MA-R03955 => H+ + HCO3- | cytosol | - | Car7 | -
(No12) | 2.9551e-10 prot_P28651 + pmet_MA-R03955 => H+ + HCO3- | cytosol | - | Car8 | -
(No13) | 2.9551e-10 prot_Q8VHB5 + pmet_MA-R03955 => H+ + HCO3- | cytosol | - | Car9 | -
(No14) | 2.9551e-10 prot_Q8VBW6 + pmet_MA-R03955 => H+ + HCO3- | cytosol | - | Nae1 | -
(arm) | 2 H2O2 => pmet_MA-R03984 | peroxisome | - | Abtb2 or Cat | -
(No1) | pmet_MA-R03984 [peroxisome] + 0.0055556 prot_Q7TQI7 [cytosol] => 2 H2O [peroxisome] + O2 [peroxisome] | several | - | Abtb2 | -
(No2) | 0.0055556 prot_P24270 [cytosol] + pmet_MA-R03984 [peroxisome] => 2 H2O [peroxisome] + O2 [peroxisome] | several | - | Cat | -
(arm) | H2O2 + methanol => pmet_MA-R04201 | cytosol | - | Cat or Epx or Lpo or Prdx6 or Pxdn | -
(No1) | 0.0027778 prot_P24270 + pmet_MA-R04201 => formaldehyde + 2 H2O | cytosol | - | Cat | -
(No2) | 2.0425e-05 prot_P49290 + pmet_MA-R04201 => formaldehyde + 2 H2O | cytosol | - | Epx | -
(No3) | 0.0027778 prot_P99029 + pmet_MA-R04201 => formaldehyde + 2 H2O | cytosol | - | Prdx6 | -
(No4) | 2.0425e-05 prot_Q3UQ28 + pmet_MA-R04201 => formaldehyde + 2 H2O | cytosol | - | Pxdn | -
(arm) | methanol + NAD+ => pmet_MA-R04202 | cytosol | - | Adh1 or Adh4 or Adh5 or Adh6b or Adh7 or Adhfe1 or Zadh2 | -
(No1) | 0.00038742 prot_P00329 + pmet_MA-R04202 => formaldehyde + H+ + NADH | cytosol | - | Adh1 | -
(No2) | 0.013889 prot_Q9QYY9 + pmet_MA-R04202 => formaldehyde + H+ + NADH | cytosol | - | Adh4 | -
(No3) | 0.00011111 prot_P28474 + pmet_MA-R04202 => formaldehyde + H+ + NADH | cytosol | - | Adh5 | -
(No4) | 0.00038742 prot_Q64437 + pmet_MA-R04202 => formaldehyde + H+ + NADH | cytosol | - | Adh7 | -
(No5) | 5.0505e-06 prot_Q8R0N6 + pmet_MA-R04202 => formaldehyde + H+ + NADH | cytosol | - | Adhfe1 | -
(No6) | 0.0011111 prot_Q8BGC4 + pmet_MA-R04202 => formaldehyde + H+ + NADH | cytosol | - | Zadh2 | -
(arm) | CO2 + H2O => pmet_MA-R05406 | cytosol | - | Car1 or Car12 or Car13 or Car14 or Car2 or Car3 or Car4 or Car5a or Car5b or Car6 or Car7 or Car8 or Car9 or Nae1 | -
(No1) | 2.9551e-10 prot_P13634 + pmet_MA-R05406 => carbonate | cytosol | - | Car1 | -
(No2) | 2.9551e-10 prot_Q8CI85 + pmet_MA-R05406 => carbonate | cytosol | - | Car12 | -
(No3) | 2.9551e-10 prot_Q9D6N1 + pmet_MA-R05406 => carbonate | cytosol | - | Car13 | -
(No4) | 2.9551e-10 prot_Q9WVT6 + pmet_MA-R05406 => carbonate | cytosol | - | Car14 | -
(No5) | 2.9551e-10 prot_P00920 + pmet_MA-R05406 => carbonate | cytosol | - | Car2 | -
(No6) | 2.9551e-10 prot_P16015 + pmet_MA-R05406 => carbonate | cytosol | - | Car3 | -
(No7) | 2.9551e-10 prot_Q64444 + pmet_MA-R05406 => carbonate | cytosol | - | Car4 | -
(No8) | 2.9551e-10 prot_P23589 + pmet_MA-R05406 => carbonate | cytosol | - | Car5a | -
(No9) | 2.9551e-10 prot_Q9QZA0 + pmet_MA-R05406 => carbonate | cytosol | - | Car5b | -
(No10) | 2.9551e-10 prot_P18761 + pmet_MA-R05406 => carbonate | cytosol | - | Car6 | -
(No11) | 2.9551e-10 prot_Q9ERQ8 + pmet_MA-R05406 => carbonate | cytosol | - | Car7 | -
(No12) | 2.9551e-10 prot_P28651 + pmet_MA-R05406 => carbonate | cytosol | - | Car8 | -
(No13) | 2.9551e-10 prot_Q8VHB5 + pmet_MA-R05406 => carbonate | cytosol | - | Car9 | -
(No14) | 2.9551e-10 prot_Q8VBW6 + pmet_MA-R05406 => carbonate | cytosol | - | Nae1 | -
(arm) | H2O + PPi => pmet_MA-R07794 | nucleus | - | Lhpp or Ppa1 or Ppa2 or Prune1 | -
(No1) | 1.2077e-05 prot_Q9D7I5 [cytosol] + pmet_MA-R07794 [nucleus] => H+ [nucleus] + 2 Pi [nucleus] | several | - | Lhpp | -
(No2) | 1.2077e-05 prot_Q9D819 [cytosol] + pmet_MA-R07794 [nucleus] => H+ [nucleus] + 2 Pi [nucleus] | several | - | Ppa1 | -
(No3) | 1.2077e-05 prot_Q91VM9 [cytosol] + pmet_MA-R07794 [nucleus] => H+ [nucleus] + 2 Pi [nucleus] | several | - | Ppa2 | -
(No4) | 1.2077e-05 prot_Q8BIW1 [cytosol] + pmet_MA-R07794 [nucleus] => H+ [nucleus] + 2 Pi [nucleus] | several | - | Prune1 | -
(arm) | CO2 + H2O => pmet_MA-R08751 | mitochondria | - | Car5a or Car5b | -
(No1) | 2.9551e-10 prot_P23589 [cytosol] + pmet_MA-R08751 [mitochondria] => carbonate [mitochondria] | several | - | Car5a | -
(reversible) | carbonate => H+ + HCO3- | mitochondria | - | - | -
MA-R08750 | H+ + HCO3- => carbonate | mitochondria | - | - | -
(reversible) (arm) | carbonate => pmet_MA-R08751_REV | mitochondria | - | Car5a or Car5b | -
(reversible) (No1) | 2.9551e-10 prot_P23589 [cytosol] + pmet_MA-R08751_REV [mitochondria] => CO2 [mitochondria] + H2O [mitochondria] | several | - | Car5a | -
(reversible) (No2) | 2.9551e-10 prot_Q9QZA0 [cytosol] + pmet_MA-R08751_REV [mitochondria] => CO2 [mitochondria] + H2O [mitochondria] | several | - | Car5b | -
(No2) | 2.9551e-10 prot_Q9QZA0 [cytosol] + pmet_MA-R08751 [mitochondria] => carbonate [mitochondria] | several | - | Car5b | -
(arm) | H2O2 + methanol => pmet_MA-R08752 | lysosome | - | Epx or Lpo or Mpo or Prdx6 or Tpo | -
(No1) | 2.0425e-05 prot_P49290 [cytosol] + pmet_MA-R08752 [lysosome] => formaldehyde [lysosome] + 2 H2O [lysosome] | several | - | Epx | -
(No2) | 8.6806e-07 prot_P11247 [cytosol] + pmet_MA-R08752 [lysosome] => formaldehyde [lysosome] + 2 H2O [lysosome] | several | - | Mpo | -
(No3) | 0.0027778 prot_P99029 [cytosol] + pmet_MA-R08752 [lysosome] => formaldehyde [lysosome] + 2 H2O [lysosome] | several | - | Prdx6 | -
(No4) | 8.0283e-06 prot_P35419 [cytosol] + pmet_MA-R08752 [lysosome] => formaldehyde [lysosome] + 2 H2O [lysosome] | several | - | Tpo | -
Thioredoxin (Ubiquinone 10) Reductase (NADPH) (No1) | H+ + NADPH + ubiquinone + 5.7368e-06 prot_Q9JMH6 => NADP+ + ubiquinol | cytosol | - | Txnrd1 | -
Thioredoxin (Ubiquinone 10) Reductase (NADH) (No1) | H+ + NADH + ubiquinone + 5.7368e-06 prot_Q9JMH6 => NAD+ + ubiquinol | cytosol | - | Txnrd1 | -
Steroyl Coenzyme A, Hydrogen-Donor:Oxygen Oxidoreductase Polyunsaturated Fatty Acid Biosynthesis (arm) | 2 ferrocytochrome B5 + 2 H+ + O2 + palmitoyl-CoA => pmet_MA-R02126 | cytosol | - | Scd1 or Scd2 | -
Steroyl Coenzyme A, Hydrogen-Donor:Oxygen Oxidoreductase Polyunsaturated Fatty Acid Biosynthesis (No1) | 0.00079365 prot_P13516 + pmet_MA-R02126 => 2 ferricytochrome B5 + 2 H2O + palmitoleoyl-CoA | cytosol | - | Scd1 | -
Steroyl Coenzyme A, Hydrogen-Donor:Oxygen Oxidoreductase Polyunsaturated Fatty Acid Biosynthesis (No2) | 0.00079365 prot_P13011 + pmet_MA-R02126 => 2 ferricytochrome B5 + 2 H2O + palmitoleoyl-CoA | cytosol | - | Scd2 | -
Steroyl Coenzyme A, Hydrogen-Donor:Oxygen Oxidoreductase Polyunsaturated Fatty Acid Biosynthesis (arm) | 2 ferrocytochrome B5 + 2 H+ + O2 + stearoyl-CoA => pmet_MA-R02128 | cytosol | - | Scd1 or Scd2 | -
Steroyl Coenzyme A, Hydrogen-Donor:Oxygen Oxidoreductase Polyunsaturated Fatty Acid Biosynthesis (No1) | 0.00079365 prot_P13516 + pmet_MA-R02128 => 2 ferricytochrome B5 + 2 H2O + oleoyl-CoA | cytosol | - | Scd1 | -
Steroyl Coenzyme A, Hydrogen-Donor:Oxygen Oxidoreductase Polyunsaturated Fatty Acid Biosynthesis (No2) | 0.00079365 prot_P13011 + pmet_MA-R02128 => 2 ferricytochrome B5 + 2 H2O + oleoyl-CoA | cytosol | - | Scd2 | -
Sterol O-Acyltransferase (arm) | cholesterol + (2E)-hexadecenoyl-CoA => pmet_MA-R02306 | endoplasmic reticulum | - | Soat1 or Soat2 | -
Sterol O-Acyltransferase (No1) | 2.8461e-06 prot_Q61263 [cytosol] + pmet_MA-R02306 [endoplasmic reticulum] => cholesterol-ester-palmn [endoplasmic reticulum] + CoA [endoplasmic reticulum] | several | - | Soat1 | -
Sterol O-Acyltransferase (No2) | 2.8461e-06 prot_O88908 [cytosol] + pmet_MA-R02306 [endoplasmic reticulum] => cholesterol-ester-palmn [endoplasmic reticulum] + CoA [endoplasmic reticulum] | several | - | Soat2 | -
Glycerol-3-Phosphate 1-O-Acyltransferase (arm) | sn-glycerol-3-phosphate + (2E)-hexadecenoyl-CoA => pmet_MA-R02308 | cytosol | - | Gpat3 or Gpat4 | -
Glycerol-3-Phosphate 1-O-Acyltransferase (No1) | 2.8461e-06 prot_Q8C0N2 + pmet_MA-R02308 => 1-acylglycerol-3P-palmn + CoA | cytosol | - | Gpat3 | -
Glycerol-3-Phosphate 1-O-Acyltransferase (No2) | 2.8461e-06 prot_Q8K2C8 + pmet_MA-R02308 => 1-acylglycerol-3P-palmn + CoA | cytosol | - | Gpat4 | -
D-Galactosyl-N-Acetyl-D-Galactosaminyl- (N-Acetylneuraminyl)-D- Galactosyl-D-Glucosylceramide Galactohydrolase (No1) | H2O [extracellular] + GM1 [extracellular] + 0.027778 prot_P23780 [cytosol] => galactose [extracellular] + GM2 [extracellular] | several | - | Glb1 | -
Acyl-CoA Oxidase (arm) | butyryl-CoA + ubiquinone => pmet_MA-R02366 | mitochondria | - | Acox1 or Acox3 | -
Acyl-CoA Oxidase (No1) | 8.0051e-05 prot_Q9R0H0 [cytosol] + pmet_MA-R02366 [mitochondria] => crotonyl-CoA [mitochondria] + ubiquinol [mitochondria] | several | - | Acox1 | -
Acyl-CoA Oxidase (No2) | 8.0051e-05 prot_Q9EPL9 [cytosol] + pmet_MA-R02366 [mitochondria] => crotonyl-CoA [mitochondria] + ubiquinol [mitochondria] | several | - | Acox3 | -
Peroxidase (arm) | 3 H2O2 + 2 Cyanosulfurous Acid Anion => pmet_MA-R02645 | cytosol | - | Prdx6 or Tpo | -
Peroxidase (No1) | 0.0083333 prot_P99029 + pmet_MA-R02645 => 6 H+ + 2 H2O + 2 sulfite + 2 Cyanate | cytosol | - | Prdx6 | -
Peroxidase (No2) | 8.0283e-06 prot_P35419 + pmet_MA-R02645 => 6 H+ + 2 H2O + 2 sulfite + 2 Cyanate | cytosol | - | Tpo | -
Peroxidase (arm) | 3 H2O2 + 2 Cyanosulfurous Acid Anion => pmet_MA-R02694 | lysosome | - | Mpo or Prdx6 | -
Peroxidase (No1) | 2.6042e-06 prot_P11247 [cytosol] + pmet_MA-R02694 [lysosome] => 6 H+ [lysosome] + 2 H2O [lysosome] + 2 sulfite [lysosome] + 2 Cyanate [lysosome] | several | - | Mpo | -
Peroxidase (No2) | 0.0083333 prot_P99029 [cytosol] + pmet_MA-R02694 [lysosome] => 6 H+ [lysosome] + 2 H2O [lysosome] + 2 sulfite [lysosome] + 2 Cyanate [lysosome] | several | - | Prdx6 | -
Peroxidase (No1) | 3 H2O2 [nucleus] + 2 Cyanosulfurous Acid Anion [nucleus] + 2.6042e-06 prot_P11247 [cytosol] => 6 H+ [nucleus] + 2 H2O [nucleus] + 2 sulfite [nucleus] + 2 Cyanate [nucleus] | several | - | Mpo | -
Steroid 21-Monooxygenase (No1) | H+ [endoplasmic reticulum] + NADH [endoplasmic reticulum] + O2 [endoplasmic reticulum] + allopregnanolone [endoplasmic reticulum] + 6.9444e-05 prot_P03940 [cytosol] => H2O [endoplasmic reticulum] + NAD+ [endoplasmic reticulum] + 21-hydroxyallopregnanolone [endoplasmic reticulum] | several | - | Cyp21a1 | -
RE2221M (No1) | H+ [mitochondria] + NADH [mitochondria] + O2 [mitochondria] + 8-Dehydrocholesterol [mitochondria] + 0.00046296 prot_Q9DBG1 [cytosol] => H2O [mitochondria] + NAD+ [mitochondria] + 27Alpha-Hydroxy-8-Dehydrocholesterol [mitochondria] | several | - | Cyp27a1 | -
Glucuronosyltransferase (arm) | UDP-glucuronate + 3-carboxy-alpha-chromanol => pmet_MA-R03051 | endoplasmic reticulum | - | Ugt1a1 or Ugt1a2 or Ugt1a5 or Ugt1a6b or Ugt1a7c or Ugt2b1 | -
Glucuronosyltransferase (No1) | 0.0034722 prot_Q63886 [cytosol] + pmet_MA-R03051 [endoplasmic reticulum] => UDP [endoplasmic reticulum] + alpha-CEHC-glucuronide [endoplasmic reticulum] | several | - | Ugt1a1 | -
Glucuronosyltransferase (No2) | 0.0034722 prot_P70691 [cytosol] + pmet_MA-R03051 [endoplasmic reticulum] => UDP [endoplasmic reticulum] + alpha-CEHC-glucuronide [endoplasmic reticulum] | several | - | Ugt1a2 | -
Glucuronosyltransferase (No3) | 0.0034722 prot_Q6ZQM8 [cytosol] + pmet_MA-R03051 [endoplasmic reticulum] => UDP [endoplasmic reticulum] + alpha-CEHC-glucuronide [endoplasmic reticulum] | several | - | - | -
Glucuronosyltransferase (arm) | UDP-glucuronate + gamma-carboxyethyl-hydroxychroman => pmet_MA-R03052 | endoplasmic reticulum | - | Ugt1a1 or Ugt1a2 or Ugt1a5 or Ugt1a6b or Ugt1a7c or Ugt2b1 | -
Glucuronosyltransferase (No1) | 0.0034722 prot_Q63886 [cytosol] + pmet_MA-R03052 [endoplasmic reticulum] => UDP [endoplasmic reticulum] + gamma-CEHC-glucuronide [endoplasmic reticulum] | several | - | Ugt1a1 | -
Glucuronosyltransferase (No2) | 0.0034722 prot_P70691 [cytosol] + pmet_MA-R03052 [endoplasmic reticulum] => UDP [endoplasmic reticulum] + gamma-CEHC-glucuronide [endoplasmic reticulum] | several | - | Ugt1a2 | -
Glucuronosyltransferase (No3) | 0.0034722 prot_Q6ZQM8 [cytosol] + pmet_MA-R03052 [endoplasmic reticulum] => UDP [endoplasmic reticulum] + gamma-CEHC-glucuronide [endoplasmic reticulum] | several | - | - | -
Quinine 3-Monooxygenase (No1) | H+ [endoplasmic reticulum] + NADPH [endoplasmic reticulum] + O2 [endoplasmic reticulum] + Diazepam [endoplasmic reticulum] + 0.00010808 prot_Q64464 [cytosol] => H2O [endoplasmic reticulum] + NADP+ [endoplasmic reticulum] + formaldehyde [endoplasmic reticulum] + Nordazepam [endoplasmic reticulum] | several | - | Cyp3a13 | -
Glucuronosyltransferase (No1) | UDP-glucuronate + 2-Hydroxyamino-3,8-Dimethylimidazo[4,5-F]Quinoxaline + 0.0034722 prot_Q63886 => H+ + UDP + 2-Hydroxyamino-Meiqx-N2-(Beta-1-Glucosiduronyl)-2-Hydroxyamino-3,8-Dimethylimidazo[4,5-F]Quinoxaline | cytosol | - | Ugt1a1 | -
Glucuronosyltransferase (arm) | UDP-glucuronate + 2-Hydroxyamino-3,8-Dimethylimidazo[4,5-F]Quinoxaline => pmet_MA-R03207 | endoplasmic reticulum | - | Ugt1a1 or Ugt1a2 or Ugt1a5 or Ugt1a6b or Ugt1a7c or Ugt2b1 | -
Glucuronosyltransferase (No1) | 0.0034722 prot_Q63886 [cytosol] + pmet_MA-R03207 [endoplasmic reticulum] => H+ [endoplasmic reticulum] + UDP [endoplasmic reticulum] + 2-Hydroxyamino-Meiqx-N2-(Beta-1-Glucosiduronyl)-2-Hydroxyamino-3,8-Dimethylimidazo[4,5-F]Quinoxaline [endoplasmic reticulum] | several | - | Ugt1a1 | -
Glucuronosyltransferase (No2) | 0.0034722 prot_P70691 [cytosol] + pmet_MA-R03207 [endoplasmic reticulum] => H+ [endoplasmic reticulum] + UDP [endoplasmic reticulum] + 2-Hydroxyamino-Meiqx-N2-(Beta-1-Glucosiduronyl)-2-Hydroxyamino-3,8-Dimethylimidazo[4,5-F]Quinoxaline [endoplasmic reticulum] | several | - | Ugt1a2 | -
Glucuronosyltransferase (No3) | 0.0034722 prot_Q6ZQM8 [cytosol] + pmet_MA-R03207 [endoplasmic reticulum] => H+ [endoplasmic reticulum] + UDP [endoplasmic reticulum] + 2-Hydroxyamino-Meiqx-N2-(Beta-1-Glucosiduronyl)-2-Hydroxyamino-3,8-Dimethylimidazo[4,5-F]Quinoxaline [endoplasmic reticulum] | several | - | - | -
P-Cresol Sulfate Formation from P-Cresol (No1) | PAPS + P-Cresol + 0.00013889 prot_P52840 => PAP + P-Cresol Sulfate | cytosol | - | Sult1a1 | -
Indoxyl Formation from Indole (No1) | H2O + NADP+ + Indole + 2.9394e-05 prot_Q05421 => 2 H+ + NADPH + Indoxyl | cytosol | - | Cyp2e1 | -
Indoxyl Sulfate Formation from Indoxyl (No1) | PAPS + Indoxyl + 0.00013889 prot_P52840 => PAP + Indoxyl Sulfate | cytosol | - | Sult1a1 | -
Dihydrolipoyl Dehydrogenase | H+ + H2O2 + thiocyanate => H2O + hypothiocyanite | extracellular | 1.8.1.4 | Lpo | -
Dihydrolipoyl Dehydrogenase (reversible) | H2O + hypothiocyanite => H+ + H2O2 + thiocyanate | extracellular | 1.8.1.4 | Lpo | -
Thimet Oligopeptidase | 2 H2O + Dynorphin B => dynorphin A-(1-5) + Dynorphin B (10-13) + Dynorphin B (6-9) | cytosol | 3.4.24.15 | - | -
Thimet Oligopeptidase (reversible) | dynorphin A-(1-5) + Dynorphin B (10-13) + Dynorphin B (6-9) => 2 H2O + Dynorphin B | cytosol | 3.4.24.15 | - | -
RE2444C | H2O + 5-Ht-Moduline => L-Leucyl-L-Serine + L-Alanyl-L-Leucine | cytosol | 2.5.1.18 | - | -
RE2444C (reversible) | L-Leucyl-L-Serine + L-Alanyl-L-Leucine => H2O + 5-Ht-Moduline | cytosol | 2.5.1.18 | - | -
Peroxidase | chloride + H+ + H2O2 => H2O + hypochlorite | extracellular | 1.11.1.7 | Lpo | -
Peroxidase | H+ + nitrite + hypochlorite => H2O + nitryl-chloride | extracellular | 1.11.1.7 | Lpo | -
Peroxidase (reversible) | H2O + nitryl-chloride => H+ + nitrite + hypochlorite | extracellular | 1.11.1.7 | Lpo | -
Peroxidase (reversible) | H2O + hypochlorite => chloride + H+ + H2O2 | extracellular | 1.11.1.7 | Lpo | -
RE3515C | 3-(Methylthio)Propionate => Methanethiol + Acrylate | cytosol | 1.14.13.30 | - | -
RE3515C (reversible) | Methanethiol + Acrylate => 3-(Methylthio)Propionate | cytosol | 1.14.13.30 | - | -
Band Membrane Protein-Methyltransferase | SAM + Band Membrane Protein (Universal, Erythrocyte --> 2.1,3,4.1) => H+ + SAH + Band Membrane Protein (Methylated, Universal, Erythrocyte -> 2.1,3,4.1) | cytosol | - | - | -
Band Membrane Protein-Methyltransferase (reversible) | H+ + SAH + Band Membrane Protein (Methylated, Universal, Erythrocyte -> 2.1,3,4.1) => SAM + Band Membrane Protein (Universal, Erythrocyte --> 2.1,3,4.1) | cytosol | - | - | -
Transport of De-Fuc Form of Pa6, Lysosomal | de-Fuc form of PA6 (wo peptide linkage) [cytosol] => de-Fuc form of PA6 (wo peptide linkage) [lysosome] | several | - | - | -
Transport of De-Fuc Form of Pa6, Lysosomal (reversible) | de-Fuc form of PA6 (wo peptide linkage) [lysosome] => de-Fuc form of PA6 (wo peptide linkage) [cytosol] | several | - | - | -
(No1) | H+ [mitochondria] + NADP+ [mitochondria] + 2 reduced ferredoxin [mitochondria] + 8.3921e-06 prot_Q61578 [cytosol] => NADPH [mitochondria] + 2 oxidized ferredoxin [mitochondria] | several | - | Fdxr | -
(reversible) (No1) | NADPH [mitochondria] + 2 oxidized ferredoxin [mitochondria] + 8.1699e-06 prot_Q61578 [cytosol] => H+ [mitochondria] + NADP+ [mitochondria] + 2 reduced ferredoxin [mitochondria] | several | - | Fdxr | -
2-Amino-4-Hydroxy-6- (Erythro-1, 2, 3-Trihydroxypropyl) Dihydropteridine Triphosphate Phosphohydrolase (Alkaline Optimum) (No1) | 3 H2O [extracellular] + 6-[(1S,2R)-1,2-dihydroxy-3-triphosphooxypropyl]-7,8-dihydropterin [extracellular] + 1.2346e-07 prot_P09242 [cytosol] => dihydroneopterin [extracellular] + 2 H+ [extracellular] + 3 Pi [extracellular] | several | - | Alpl | -
2-Amino-4-Hydroxy-6- (Erythro-1, 2, 3-Trihydroxypropyl) Dihydropteridine Triphosphate Phosphohydrolase (Alkaline Optimum) (reversible) (No1) | dihydroneopterin [extracellular] + 2 H+ [extracellular] + 3 Pi [extracellular] + 1.2346e-07 prot_P09242 [cytosol] => 3 H2O [extracellular] + 6-[(1S,2R)-1,2-dihydroxy-3-triphosphooxypropyl]-7,8-dihydropterin [extracellular] | several | - | Alpl | -
3, 4-Dihydroxymandelaldehyde:NAD+ Oxidoreductase Tyrosine Metabolism (arm) | H2O + NAD+ + 3,4-dihydroxymandelaldehyde => pmet_MA-R02188 | mitochondria | - | Aldh1a3 or Aldh3a1 or Aldh3b1 or Aldh3b2 | -
3, 4-Dihydroxymandelaldehyde:NAD+ Oxidoreductase Tyrosine Metabolism (No1) | 8.4175e-05 prot_Q9JHW9 [cytosol] + pmet_MA-R02188 [mitochondria] => 2 H+ [mitochondria] + NADH [mitochondria] + 3,4-dihydroxymandelate [mitochondria] | several | - | Aldh1a3 | -
3, 4-Dihydroxymandelaldehyde:NAD+ Oxidoreductase Tyrosine Metabolism (reversible) (arm) | 2 H+ + NADH + 3,4-dihydroxymandelate => pmet_MA-R02188_REV | mitochondria | - | Aldh1a3 or Aldh3a1 or Aldh3b1 or Aldh3b2 | -
3, 4-Dihydroxymandelaldehyde:NAD+ Oxidoreductase Tyrosine Metabolism (reversible) (No1) | 5.787e-05 prot_Q9JHW9 [cytosol] + pmet_MA-R02188_REV [mitochondria] => H2O [mitochondria] + NAD+ [mitochondria] + 3,4-dihydroxymandelaldehyde [mitochondria] | several | - | Aldh1a3 | -
3, 4-Dihydroxymandelaldehyde:NADP+ Oxidoreductase Tyrosine Metabolism (arm) | H2O + NADP+ + 3,4-dihydroxymandelaldehyde => pmet_MA-R02189 | mitochondria | - | Aldh1a3 or Aldh3a1 or Aldh3b1 or Aldh3b2 | -
3, 4-Dihydroxymandelaldehyde:NADP+ Oxidoreductase Tyrosine Metabolism (No1) | 5.787e-05 prot_Q9JHW9 [cytosol] + pmet_MA-R02189 [mitochondria] => 2 H+ [mitochondria] + NADPH [mitochondria] + 3,4-dihydroxymandelate [mitochondria] | several | - | Aldh1a3 | -
3, 4-Dihydroxymandelaldehyde:NADP+ Oxidoreductase Tyrosine Metabolism (No2) | 8.3921e-06 prot_P47739 [cytosol] + pmet_MA-R02189 [mitochondria] => 2 H+ [mitochondria] + NADPH [mitochondria] + 3,4-dihydroxymandelate [mitochondria] | several | - | Aldh3a1 | -
3, 4-Dihydroxymandelaldehyde:NADP+ Oxidoreductase Tyrosine Metabolism (No3) | 8.3921e-06 prot_Q80VQ0 [cytosol] + pmet_MA-R02189 [mitochondria] => 2 H+ [mitochondria] + NADPH [mitochondria] + 3,4-dihydroxymandelate [mitochondria] | several | - | Aldh3b1 | -